Achromobacter xylosoxidans GCA_016403305.1 (cristalzucsd/Achromobacter_xylosoxidans): Glycine and Serine Metabolism
Organism: Achromobacter xylosoxidans
18 reactions and 31 genes.
The model file names no subsystems; reactions are grouped by the subsystem or pathway that their identifiers have in BiGG, VMH, KEGG or MetaCyc, so a group may be only a fragment of its pathway.

- L-Threonine + Nicotinamide adenine dinucleotide -> H+ + L-2-Amino-3-oxobutanoate + Nicotinamide adenine dinucleotide - reduced in the cytoplasm. L-threonine dehydrogenase (EC 1.1.1.103), encoded by G_QQE60140__46__1 [QQE60140.1].
- Acetyl-CoA + Glycine <-> L-2-Amino-3-oxobutanoate + Coenzyme A in the cytoplasm. Glycine C-acetyltransferase (EC 2.3.1.29, 2.3.1.37), encoded by G_QQE59921__46__1 [QQE59921.1].
- ATP + (R)-Glycerate -> D-Glycerate 2-phosphate + H+ + ADP in the cytoplasm. Glycerate kinase (EC 2.7.1.31, 2.7.1.165), encoded by G_QQE56325__46__1 [QQE56325.1].
- Nicotinamide adenine dinucleotide + (S)-2-Hydroxyglutarate <-> 2-Oxoglutarate + H+ + Nicotinamide adenine dinucleotide - reduced in the cytoplasm. (S)-alpha-hydroxyglutarate dehydrogenase (EC 1.1.1.272, 1.1.1.399), encoded by G_QQE55909__46__1 [QQE55909.1].
- Nicotinamide adenine dinucleotide + (R)-2-Hydroxyglutarate <-> 2-Oxoglutarate + H+ + Nicotinamide adenine dinucleotide - reduced in the cytoplasm. (R)-alpha-hydroxyglutarate dehydrogenase, encoded by G_QQE55909__46__1 [QQE55909.1].
- H2O + O-Phospho-L-serine -> L-Serine + Phosphate in the periplasm. Phospho-L-serine phosphatase (periplasmic) (EC 3.1.3.3), encoded by G_QQE56360__46__1 [QQE56360.1] or G_QQE56759__46__1 [QQE56759.1] or G_QQE58244__46__1 [QQE58244.1].
- O2 + N-Methyltryptophan + H2O -> Formaldehyde + L-Tryptophan + Hydrogen peroxide in the cytoplasm. N-methyltryptophan oxidase (EC 1.5.3.2), encoded by G_QQE55490__46__1 [QQE55490.1] or G_QQE55475__46__1 [QQE55475.1] or G_QQE57168__46__1 [QQE57168.1] or G_QQE58452__46__1 [QQE58452.1].
- 3-Phospho-D-glycerate + Nicotinamide adenine dinucleotide -> H+ + Nicotinamide adenine dinucleotide - reduced + 3-Phosphohydroxypyruvate in the cytoplasm. Phosphoglycerate dehydrogenase (EC 1.1.1.95), encoded by G_QQE55477__46__1 [QQE55477.1] or G_QQE55798__46__1 [QQE55798.1] or G_QQE55890__46__1 [QQE55890.1] or G_QQE55909__46__1 [QQE55909.1] or G_QQE56225__46__1 [QQE56225.1] or G_QQE57827__46__1 [QQE57827.1] or G_QQE58377__46__1 [QQE58377.1] or G_QQE58963__46__1 [QQE58963.1] or G_QQE59331__46__1 [QQE59331.1] or G_QQE60505__46__1 [QQE60505.1].
- L-Glutamate + 3-Phosphohydroxypyruvate -> 2-Oxoglutarate + O-Phospho-L-serine in the cytoplasm. Phosphoserine transaminase (EC 2.6.1.52), encoded by G_QQE57075__46__1 [QQE57075.1].
- O-Phospho-L-serine + H2O -> L-Serine + Phosphate in the cytoplasm. Phosphoserine phosphatase (L-serine) (EC 3.1.3.3), encoded by G_QQE56360__46__1 [QQE56360.1] or G_QQE56759__46__1 [QQE56759.1] or G_QQE58244__46__1 [QQE58244.1].
- L-Serine -> Ammonium + Pyruvate in the cytoplasm. L-serine deaminase (EC 4.3.1.15, 4.3.1.19, 4.3.1.17), encoded by G_QQE56674__46__1 [QQE56674.1] or G_QQE57158__46__1 [QQE57158.1].
- L-Serine + 5,6,7,8-Tetrahydrofolate <-> 5,10-Methylenetetrahydrofolate + H2O + Glycine in the cytoplasm. Glycine hydroxymethyltransferase, reversible (EC 2.1.2.1), encoded by G_QQE56093__46__1 [QQE56093.1] or G_QQE56093__46__1 [QQE56093.1].
- 4-Hydroxy-L-threonine <-> Glycine + Glycolaldehyde in the cytoplasm. 4-hydroxy-L-threonine aldolase, encoded by G_QQE56855__46__1 [QQE56855.1].
- L-Serine + Nicotinamide adenine dinucleotide phosphate <-> H+ + 2-Aminomalonate semialdehyde + Nicotinamide adenine dinucleotide phosphate - reduced in the cytoplasm. L-serine dehydrogenase (EC 1.1.1.276), encoded by G_QQE60110__46__1 [QQE60110.1].
- Nicotinamide adenine dinucleotide phosphate + D-Serine <-> H+ + 2-Aminomalonate semialdehyde + Nicotinamide adenine dinucleotide phosphate - reduced in the cytoplasm. D-serine dehydrogenase, encoded by G_QQE55836__46__1 [QQE55836.1].
- D-Serine -> Ammonium + Pyruvate in the cytoplasm. D-serine deaminase (EC 4.3.1.18), encoded by G_QQE56642__46__1 [QQE56642.1].
- O2 + (S)-2-Hydroxyglutarate -> 2-Oxoglutarate + Hydrogen peroxide in the cytoplasm. S-2-hydroxyglutarate oxidase, encoded by G_QQE56387__46__1 [QQE56387.1].
- O2 + H2O + Sarcosine -> Formaldehyde + Glycine + Hydrogen peroxide in the cytoplasm. Sarcosine oxidase (EC 1.5.3.1), encoded by G_QQE55489__46__1 [QQE55489.1] or G_QQE55474__46__1 [QQE55474.1].